# Metabolic pathways - Methanosarcina acetivorans (part 2 of 5)
KEGG pathway mac01100
Organism: Methanosarcina acetivorans (Prokaryotes > Archaea > Methanobacteriota > Methanosarcina)
The steps and any description are KEGG's general ones. This genome's genes are matched to them by orthology.

## Pyrimidine ribonucleotide biosynthesis, UMP => UDP/UTP,CDP/CTP (module M00052, complete in this genome)
1. UMP <=> UDP. ATP + UMP <=> ADP + UDP (R00158, EC 2.7.4.22). Catalysed by uridylate kinase: pyrH (MA_0372).
2. UDP <=> UTP. ATP + UDP <=> ADP + UTP (R00156, EC 2.7.4.6). Catalysed by nucleoside-diphosphate kinase: ndk (MA_1524).
3. UTP <=> CTP. ATP + UTP + Ammonia <=> ADP + Orthophosphate + CTP (R00571, EC 6.3.4.2). Catalysed by CTP synthase: pyrG (MA_3279). Alternatively: ATP + UTP + L-Glutamine + H2O <=> ADP + Orthophosphate + CTP + L-Glutamate (R00573, EC 6.3.4.2). Catalysed by CTP synthase: pyrG.
4. CTP <=> CDP. ATP + CDP <=> ADP + CTP (R00570, EC 2.7.4.6). Catalysed by nucleoside-diphosphate kinase: ndk.

## Citrate cycle, first carbon oxidation, oxaloacetate => 2-oxoglutarate (module M00010, complete in this genome)
1. Oxaloacetate + Acetyl-CoA <=> Citrate. Citrate + CoA <=> Acetyl-CoA + H2O + Oxaloacetate (R00351, EC 2.3.3.1, 2.3.3.3). Catalysed by citrate synthase: MA_0249; citrate (Re)-synthase: MA_4264.
2. Citrate <=> Isocitrate. Citrate <=> cis-Aconitate + H2O (R01325, EC 4.2.1.3). Catalysed by aconitate hydratase: MA_0250. Then: Isocitrate <=> cis-Aconitate + H2O (R01900, EC 4.2.1.3). Catalysed by aconitate hydratase: MA_0250. Alternatively: Citrate <=> Isocitrate (R01324, EC 4.2.1.3). Catalysed by aconitate hydratase: MA_0250.
3. Isocitrate <=> 2-Oxoglutarate. Isocitrate + NAD+ <=> 2-Oxoglutarate + CO2 + NADH + H+ (R00709, EC 1.1.1.41). Catalysed by isocitrate dehydrogenase (NAD+): MA_4265.

## Molybdenum cofactor biosynthesis, GTP => molybdenum cofactor (module M00880, complete in this genome)
1. GTP <=> (8S)-3',8-Cyclo-7,8-dihydroguanosine 5'-triphosphate. GTP + S-Adenosyl-L-methionine + Reduced acceptor <=> (8S)-3',8-Cyclo-7,8-dihydroguanosine 5'-triphosphate + 5'-Deoxyadenosine + L-Methionine + Acceptor (R09394, EC 4.1.99.22). Catalysed by GTP 3',8-cyclase: moaA (MA_0105).
2. (8S)-3',8-Cyclo-7,8-dihydroguanosine 5'-triphosphate <=> Precursor Z. (8S)-3',8-Cyclo-7,8-dihydroguanosine 5'-triphosphate + H2O <=> Precursor Z + Diphosphate (R11372, EC 4.6.1.17). Catalysed by cyclic pyranopterin monophosphate synthase: moaC (MA_1168).
3. Precursor Z <=> Molybdopterin. Precursor Z + 2 Thiocarboxy-[sulfur-carrier protein] <=> Molybdopterin + 2 Sulfur-carrier protein (R09395, EC 2.8.1.12). Catalysed by molybdopterin synthase catalytic subunit: mobB (MA_1978).
4. Molybdopterin <=> Adenylated molybdopterin. ATP + Molybdopterin <=> Diphosphate + Adenylated molybdopterin (R09726, EC 2.7.7.75). Catalysed by molybdopterin adenylyltransferase: moaB (MA_0187).
5. Adenylated molybdopterin <=> Molybdoenzyme molybdenum cofactor. Adenylated molybdopterin + Molybdate <=> Molybdoenzyme molybdenum cofactor + AMP + H2O (R09735, EC 2.10.1.1). Catalysed by molybdopterin molybdotransferase: MA_4087, moeA (MA_4350).

## Thiamine biosynthesis, archaea, AIR (+ NAD+) => TMP/TPP (module M00896, complete in this genome)
1. Glycine + NAD+ <=> ADP-5-ethyl-4-methylthiazole-2-carboxylate. NAD+ + Glycine + Hydrogen sulfide <=> Nicotinamide + ADP-5-ethyl-4-methylthiazole-2-carboxylate + 3 H2O (R12026, EC 2.4.2.59). Catalysed by sulfide-dependent adenosine diphosphate thiazole synthase: MA_2851.
2. ADP-5-ethyl-4-methylthiazole-2-carboxylate <=> 2-(2-Carboxy-4-methylthiazol-5-yl)ethyl phosphate. Reaction R10711. No gene is listed for this step.
3. New starting compound: Aminoimidazole ribotide <=> 4-Amino-2-methyl-5-(phosphooxymethyl)pyrimidine. Aminoimidazole ribotide + S-Adenosyl-L-methionine <=> 4-Amino-2-methyl-5-(phosphooxymethyl)pyrimidine + 5'-Deoxyadenosine + L-Methionine + Formate + CO (R03472, EC 4.1.99.17). Catalysed by phosphomethylpyrimidine synthase: thiC (MA_0261), thiC (MA_1790), MA_4329.
4. 4-Amino-2-methyl-5-(phosphooxymethyl)pyrimidine <=> 4-Amino-5-hydroxymethyl-2-methylpyrimidine diphosphate. ATP + 4-Amino-2-methyl-5-(phosphooxymethyl)pyrimidine <=> ADP + 4-Amino-5-hydroxymethyl-2-methylpyrimidine diphosphate (R04509, EC 2.7.4.7). Catalysed by hydroxymethylpyrimidine kinase / phosphomethylpyrimidine kinase / thiamine-phosphate diphosphorylase: thiD (MA_3197).
5. 4-Amino-5-hydroxymethyl-2-methylpyrimidine diphosphate + 2-(2-Carboxy-4-methylthiazol-5-yl)ethyl phosphate <=> Thiamin monophosphate. 4-Amino-5-hydroxymethyl-2-methylpyrimidine diphosphate + 2-(2-Carboxy-4-methylthiazol-5-yl)ethyl phosphate <=> Thiamin monophosphate + Diphosphate + CO2 (R10712, EC 2.5.1.3). Catalysed by thiamine-phosphate pyrophosphorylase: thiE (MA_2722); hydroxymethylpyrimidine kinase / phosphomethylpyrimidine kinase / thiamine-phosphate diphosphorylase: thiD.
6. Thiamin monophosphate <=> Thiamin diphosphate. ATP + Thiamin monophosphate <=> ADP + Thiamin diphosphate (R00617, EC 2.7.4.16). Catalysed by thiamine-monophosphate kinase: hypE (MA_0069).

## GABA (gamma-Aminobutyrate) shunt (module M00027, complete in this genome)
1. L-Glutamate <=> 4-Aminobutanoate. L-Glutamate <=> 4-Aminobutanoate + CO2 (R00261, EC 4.1.1.15). Catalysed by glutamate decarboxylase: MA_1949.
2. 4-Aminobutanoate <=> Succinate semialdehyde. 4-Aminobutanoate + 2-Oxoglutarate <=> Succinate semialdehyde + L-Glutamate (R01648, EC 2.6.1.19). Catalysed by 4-aminobutyrate aminotransferase: argD (MA_2859).
3. Succinate semialdehyde <=> Succinate. Succinate semialdehyde + NAD+ + H2O <=> Succinate + NADH + H+ (R00713, EC 1.2.1.16). Catalysed by succinate-semialdehyde dehydrogenase / glutarate-semialdehyde dehydrogenase: MA_0705, MA_1355. Alternatively: Succinate semialdehyde + NADP+ + H2O <=> Succinate + NADPH + H+ (R00714, EC 1.2.1.16, 1.2.1.79). Catalysed by succinate-semialdehyde dehydrogenase / glutarate-semialdehyde dehydrogenase: MA_0705, MA_1355.

## Adenine ribonucleotide biosynthesis, IMP => ADP,ATP (module M00049, complete in this genome)
1. IMP <=> N6-(1,2-Dicarboxyethyl)-AMP. GTP + IMP + L-Aspartate <=> GDP + Orthophosphate + N6-(1,2-Dicarboxyethyl)-AMP (R01135, EC 6.3.4.4). Catalysed by adenylosuccinate synthase: MA_1919, purA (MA_4118).
2. N6-(1,2-Dicarboxyethyl)-AMP <=> AMP. N6-(1,2-Dicarboxyethyl)-AMP <=> Fumarate + AMP (R01083, EC 4.3.2.2). Catalysed by adenylosuccinate lyase: purB (MA_3971).
3. AMP <=> ADP. ATP + AMP <=> 2 ADP (R00127, EC 2.7.4.3). Catalysed by adenylate kinase: adk (MA_1096); adenylate kinase: MA_3730.
4. ADP <=> ATP. ATP + NDP <=> ADP + Nucleoside triphosphate (R00331, EC 2.7.4.6). Catalysed by nucleoside-diphosphate kinase: ndk.

## Isoleucine biosynthesis, pyruvate => 2-oxobutanoate (module M00535, complete in this genome)
1. Pyruvate <=> (R)-2-Methylmalate. Acetyl-CoA + Pyruvate + H2O <=> (R)-2-Methylmalate + CoA (R07399, EC 2.3.3.21). Catalysed by (R)-citramalate synthase: leuA (MA_3793).
2. (R)-2-Methylmalate <=> 2-Methylmaleate. (R)-2-Methylmalate <=> 2-Methylmaleate + H2O (R03896, EC 4.2.1.35). Catalysed by 3-isopropylmalate/(R)-2-methylmalate dehydratase large subunit: MA_1393; 3-isopropylmalate/(R)-2-methylmalate dehydratase small subunit: leuD (MA_0202).
3. 2-Methylmaleate <=> D-erythro-3-Methylmalate. 2-Methylmaleate + H2O <=> D-erythro-3-Methylmalate (R03898, EC 4.2.1.35). Catalysed by 3-isopropylmalate/(R)-2-methylmalate dehydratase large subunit: MA_1393; 3-isopropylmalate/(R)-2-methylmalate dehydratase small subunit: leuD.
4. D-erythro-3-Methylmalate <=> 2-Oxobutanoate. 2-Oxobutanoate + CO2 + NADH + H+ <=> D-erythro-3-Methylmalate + NAD+ (R00994, EC 1.1.1.85). Catalysed by 3-isopropylmalate dehydrogenase: leuB (MA_0201).

## Leucine biosynthesis, 2-oxoisovalerate => 2-oxoisocaproate (module M00432, complete in this genome)
1. 3-Methyl-2-oxobutanoic acid + Acetyl-CoA <=> alpha-Isopropylmalate. alpha-Isopropylmalate + CoA <=> Acetyl-CoA + 3-Methyl-2-oxobutanoic acid + H2O (R01213, EC 2.3.3.13). Catalysed by 2-isopropylmalate synthase: leuA (MA_4615).
2. alpha-Isopropylmalate => (2R,3S)-3-Isopropylmalate. alpha-Isopropylmalate <=> 2-Isopropylmaleate + H2O (R03968, EC 4.2.1.33). Catalysed by 3-isopropylmalate/(R)-2-methylmalate dehydratase large subunit: MA_1393; 3-isopropylmalate/(R)-2-methylmalate dehydratase small subunit: leuD. Then: (2R,3S)-3-Isopropylmalate <=> 2-Isopropylmaleate + H2O (R04001, EC 4.2.1.33). Catalysed by 3-isopropylmalate/(R)-2-methylmalate dehydratase large subunit: MA_1393; 3-isopropylmalate/(R)-2-methylmalate dehydratase small subunit: leuD.
3. (2R,3S)-3-Isopropylmalate <=> 4-Methyl-2-oxopentanoate. (2R,3S)-3-Isopropylmalate + NAD+ <=> (2S)-2-Isopropyl-3-oxosuccinate + NADH + H+ (R04426, EC 1.1.1.85). Catalysed by 3-isopropylmalate dehydrogenase: leuB. Then: 4-Methyl-2-oxopentanoate + CO2 <=> (2S)-2-Isopropyl-3-oxosuccinate (R01652). Non-enzymatic.

## dTDP-L-Rha biosynthesis, Glc-1P => dTDP-L-Rha (module M00793, complete in this genome)
1. D-Glucose 1-phosphate <=> dTDP-glucose. dTTP + D-Glucose 1-phosphate <=> Diphosphate + dTDP-glucose (R02328, EC 2.7.7.24). Catalysed by glucose-1-phosphate thymidylyltransferase: rbfA (MA_2183), rfbA (MA_3022), rfbA (MA_3777); UDP-N-acetylglucosamine diphosphorylase / glucose-1-phosphate thymidylyltransferase / UDP-N-acetylgalactosamine diphosphorylase / glucosamine-1-phosphate N-acetyltransferase / galactosamine-1-phosphate N-acetyltransferase: rfbA (MA_3025).
2. dTDP-glucose <=> dTDP-4-oxo-6-deoxy-D-glucose. dTDP-glucose <=> dTDP-4-oxo-6-deoxy-D-glucose + H2O (R06513, EC 4.2.1.46). Catalysed by dTDP-glucose 4,6-dehydratase: MA_2186, rfbB (MA_3779).
3. dTDP-4-oxo-6-deoxy-D-glucose <=> dTDP-4-dehydro-beta-L-rhamnose (R06514, EC 5.1.3.13). Catalysed by dTDP-4-dehydrorhamnose 3,5-epimerase: MA_1909, rfbC (MA_3780).
4. dTDP-4-dehydro-beta-L-rhamnose <=> dTDP-L-rhamnose. dTDP-L-rhamnose + NADP+ <=> dTDP-4-dehydro-beta-L-rhamnose + NADPH + H+ (R02777, EC 1.1.1.133). Catalysed by dTDP-4-dehydrorhamnose reductase: rfbD (MA_3778).

## Coenzyme F430 biosynthesis, sirohydrochlorin => coenzyme F430 (module M00836, complete in this genome)
1. Sirohydrochlorin <=> Nickel-sirohydrochlorin. Sirohydrochlorin + Nickel(2+) <=> Nickel-sirohydrochlorin + 2 H+ (R11626, EC 4.99.1.11). Catalysed by sirohydrochlorin cobalto/nickelchelatase: cbiX (MA_3631).
2. Nickel-sirohydrochlorin <=> Nickel-sirohydrochlorin a,c-diamide. Nickel-sirohydrochlorin + 2 ATP + 2 L-Glutamine + 2 H2O <=> Nickel-sirohydrochlorin a,c-diamide + 2 ADP + 2 L-Glutamate + 2 Orthophosphate (R11627, EC 6.3.5.12). Catalysed by Ni-sirohydrochlorin a,c-diamide synthase: cbiA2 (MA_3626).
3. Nickel-sirohydrochlorin a,c-diamide <=> 15,17(3)-Seco-F430-17(3)-acid. ATP + Nickel-sirohydrochlorin a,c-diamide + 3 Reduced acceptor + H2O <=> ADP + Orthophosphate + 15,17(3)-Seco-F430-17(3)-acid + 3 Acceptor (R11628, EC 6.3.3.7). Catalysed by Ni-sirohydrochlorin a,c-diamide reductive cyclase subunit CfbC: nifH (MA_3627); Ni-sirohydrochlorin a,c-diamide reductive cyclase subunit CfbD: MA_3628.
4. 15,17(3)-Seco-F430-17(3)-acid <=> Coenzyme F430. 15,17(3)-Seco-F430-17(3)-acid + ATP <=> Coenzyme F430 + ADP + Orthophosphate (R11629, EC 6.4.1.9). Catalysed by coenzyme F430 synthetase: murD (MA_3630).

## UDP-GlcNAc biosynthesis, prokaryotes, Fru-6P => UDP-GlcNAc (module M00909, complete in this genome)
1. D-Fructose 6-phosphate <=> D-Glucosamine 6-phosphate. L-Glutamine + D-Fructose 6-phosphate <=> L-Glutamate + D-Glucosamine 6-phosphate (R00768, EC 2.6.1.16). Catalysed by glutamine---fructose-6-phosphate transaminase (isomerizing): glmS (MA_3023).
2. D-Glucosamine 6-phosphate <=> alpha-D-Glucosamine 1-phosphate. alpha-D-Glucosamine 1-phosphate <=> D-Glucosamine 6-phosphate (R02060, EC 5.4.2.10). Catalysed by phosphoglucosamine mutase: pmmB (MA_3024).
3. alpha-D-Glucosamine 1-phosphate <=> N-Acetyl-alpha-D-glucosamine 1-phosphate. Acetyl-CoA + alpha-D-Glucosamine 1-phosphate <=> CoA + N-Acetyl-alpha-D-glucosamine 1-phosphate (R05332, EC 2.3.1.157). Catalysed by UDP-N-acetylglucosamine diphosphorylase / glucose-1-phosphate thymidylyltransferase / UDP-N-acetylgalactosamine diphosphorylase / glucosamine-1-phosphate N-acetyltransferase / galactosamine-1-phosphate N-acetyltransferase: rfbA.
4. N-Acetyl-alpha-D-glucosamine 1-phosphate <=> UDP-N-acetyl-alpha-D-glucosamine. UTP + N-Acetyl-alpha-D-glucosamine 1-phosphate <=> Diphosphate + UDP-N-acetyl-alpha-D-glucosamine (R00416, EC 2.7.7.23). Catalysed by UDP-N-acetylglucosamine diphosphorylase / glucose-1-phosphate thymidylyltransferase / UDP-N-acetylgalactosamine diphosphorylase / glucosamine-1-phosphate N-acetyltransferase / galactosamine-1-phosphate N-acetyltransferase: rfbA.

## Thiamine salvage pathway, HMP/HET => TMP (module M00899, complete in this genome)
1. 5-(2-Hydroxyethyl)-4-methylthiazole <=> 4-Methyl-5-(2-phosphooxyethyl)thiazole. ATP + 5-(2-Hydroxyethyl)-4-methylthiazole <=> ADP + 4-Methyl-5-(2-phosphooxyethyl)thiazole (R04448, EC 2.7.1.50). Catalysed by hydroxyethylthiazole kinase: thiM (MA_2723).
2. New starting compound: 4-Amino-5-hydroxymethyl-2-methylpyrimidine <=> 4-Amino-2-methyl-5-(phosphooxymethyl)pyrimidine. ATP + 4-Amino-5-hydroxymethyl-2-methylpyrimidine <=> ADP + 4-Amino-2-methyl-5-(phosphooxymethyl)pyrimidine (R03471, EC 2.7.1.49). Catalysed by hydroxymethylpyrimidine kinase / phosphomethylpyrimidine kinase / thiamine-phosphate diphosphorylase: thiD.
3. 4-Amino-2-methyl-5-(phosphooxymethyl)pyrimidine <=> 4-Amino-5-hydroxymethyl-2-methylpyrimidine diphosphate. Reaction R04509 (thiD), as in step 4 of module M00896.
4. 4-Amino-5-hydroxymethyl-2-methylpyrimidine diphosphate + 4-Methyl-5-(2-phosphooxyethyl)thiazole <=> Thiamin monophosphate. 4-Amino-5-hydroxymethyl-2-methylpyrimidine diphosphate + 4-Methyl-5-(2-phosphooxyethyl)thiazole <=> Diphosphate + Thiamin monophosphate (R03223, EC 2.5.1.3). Catalysed by thiamine-phosphate pyrophosphorylase: thiE; hydroxymethylpyrimidine kinase / phosphomethylpyrimidine kinase / thiamine-phosphate diphosphorylase: thiD.

## Serine biosynthesis, glycerate-3P => serine (module M00020, complete in this genome)
1. 3-Phospho-D-glycerate <=> 3-Phosphonooxypyruvate. 3-Phospho-D-glycerate + NAD+ <=> 3-Phosphonooxypyruvate + NADH + H+ (R01513, EC 1.1.1.95). Catalysed by D-3-phosphoglycerate dehydrogenase / 2-oxoglutarate reductase: serA (MA_0592).
2. 3-Phosphonooxypyruvate <=> O-Phospho-L-serine. O-Phospho-L-serine + 2-Oxoglutarate <=> 3-Phosphonooxypyruvate + L-Glutamate (R04173, EC 2.6.1.52). Catalysed by phosphoserine aminotransferase: serC (MA_2304).
3. O-Phospho-L-serine <=> L-Serine. O-Phospho-L-serine + H2O <=> L-Serine + Orthophosphate (R00582, EC 3.1.3.3). Catalysed by phosphoserine phosphatase: serB (MA_4429).

## C10-C20 isoprenoid biosynthesis, bacteria (module M00364, complete in this genome)
1. Dimethylallyl diphosphate + Isopentenyl diphosphate <=> Geranyl diphosphate. Dimethylallyl diphosphate + Isopentenyl diphosphate <=> Diphosphate + Geranyl diphosphate (R01658, EC 2.5.1.1). Catalysed by geranylgeranyl diphosphate synthase, type I: idsA (MA_0606).
2. Geranyl diphosphate + Isopentenyl diphosphate <=> trans,trans-Farnesyl diphosphate. Geranyl diphosphate + Isopentenyl diphosphate <=> Diphosphate + trans,trans-Farnesyl diphosphate (R02003, EC 2.5.1.10). Catalysed by geranylgeranyl diphosphate synthase, type I: idsA.
3. trans,trans-Farnesyl diphosphate + Isopentenyl diphosphate <=> Geranylgeranyl diphosphate. trans,trans-Farnesyl diphosphate + Isopentenyl diphosphate <=> Diphosphate + Geranylgeranyl diphosphate (R02061, EC 2.5.1.29). Catalysed by geranylgeranyl diphosphate synthase, type I: idsA.

## Proline biosynthesis, glutamate => proline (module M00015, complete in this genome)
1. L-Glutamate <=> L-Glutamyl 5-phosphate. ATP + L-Glutamate <=> ADP + L-Glutamyl 5-phosphate (R00239, EC 2.7.2.11). Catalysed by glutamate 5-kinase: proB (MA_4101).
2. L-Glutamyl 5-phosphate <=> L-Glutamate 5-semialdehyde. L-Glutamate 5-semialdehyde + Orthophosphate + NADP+ <=> L-Glutamyl 5-phosphate + NADPH + H+ (R03313, EC 1.2.1.41). Catalysed by glutamate-5-semialdehyde dehydrogenase: proA (MA_4100).
3. L-Glutamate 5-semialdehyde <=> (S)-1-Pyrroline-5-carboxylate. L-Glutamate 5-semialdehyde <=> (S)-1-Pyrroline-5-carboxylate + H2O (R03314). Non-enzymatic.
4. (S)-1-Pyrroline-5-carboxylate <=> L-Proline. L-Proline + NADP+ <=> (S)-1-Pyrroline-5-carboxylate + NADPH + H+ (R01251, EC 1.5.1.2). Catalysed by pyrroline-5-carboxylate reductase: proC (MA_4102).

## Acetyl-CoA pathway, CO2 => acetyl-CoA (module M00422, complete in this genome)
1. CO2 <=> CO. CO + H2O + 2 Oxidized ferredoxin <=> CO2 + 2 Reduced ferredoxin + 2 H+ (R07157, EC 1.2.7.4). Catalysed by anaerobic carbon-monoxide dehydrogenase, CODH/ACS complex subunit alpha: cdhA (MA_1016), cdhA (MA_3860), cdhA (MA_4399); anaerobic carbon-monoxide dehydrogenase, CODH/ACS complex subunit epsilon: cdhB (MA_1015), cdhB (MA_3861); anaerobic carbon-monoxide dehydrogenase iron sulfur subunit: cooF (MA_3283); anaerobic carbon-monoxide dehydrogenase catalytic subunit: cooS (MA_1309), cooS (MA_3282).
2. CO <=> Acetyl-CoA. Reaction R09096 (cdhC, cdhD, cdhE), as in step 3 of module M00357. Alternatively: Acetyl-CoA + Tetrahydrosarcinapterin <=> CoA + 5-Methyl-H4SPT + CO (R10219). Catalysed by acetyl-CoA decarbonylase/synthase, CODH/ACS complex subunit beta: cdhC; acetyl-CoA decarbonylase/synthase, CODH/ACS complex subunit delta: cdhD; acetyl-CoA decarbonylase/synthase, CODH/ACS complex subunit gamma: cdhE.

## Pentose phosphate pathway, archaea, fructose-6P => ribose-5P (module M00580, complete in this genome)
1. D-Fructose 6-phosphate <=> D-arabino-Hex-3-ulose 6-phosphate. D-arabino-Hex-3-ulose 6-phosphate <=> D-Fructose 6-phosphate (R05339, EC 5.3.1.27). Catalysed by 6-phospho-3-hexuloisomerase: MA_1384; 3-hexulose-6-phosphate synthase / 6-phospho-3-hexuloisomerase: MA_4504.
2. D-arabino-Hex-3-ulose 6-phosphate <=> D-Ribulose 5-phosphate. D-Ribulose 5-phosphate + Formaldehyde <=> D-arabino-Hex-3-ulose 6-phosphate (R05338, EC 4.1.2.43). Catalysed by bifunctional enzyme Fae/Hps: MA_4608; 3-hexulose-6-phosphate synthase / 6-phospho-3-hexuloisomerase: MA_4504.
3. D-Ribulose 5-phosphate <=> D-Ribose 5-phosphate. D-Ribose 5-phosphate <=> D-Ribulose 5-phosphate (R01056, EC 5.3.1.6). Catalysed by ribose 5-phosphate isomerase A: rpiA (MA_1683).

## Arginine biosynthesis, ornithine => arginine (module M00844, complete in this genome)
1. Carbamoyl phosphate + L-Ornithine <=> L-Citrulline. Carbamoyl phosphate + L-Ornithine <=> Orthophosphate + L-Citrulline (R01398, EC 2.1.3.3). Catalysed by ornithine carbamoyltransferase: argF (MA_3310).
2. L-Citrulline + L-Aspartate <=> N-(L-Arginino)succinate. ATP + L-Citrulline + L-Aspartate <=> AMP + Diphosphate + N-(L-Arginino)succinate (R01954, EC 6.3.4.5). Catalysed by argininosuccinate synthase: argG (MA_2142).
3. N-(L-Arginino)succinate <=> L-Arginine + Fumarate. N-(L-Arginino)succinate <=> Fumarate + L-Arginine (R01086, EC 4.3.2.1). Catalysed by argininosuccinate lyase: argH (MA_1318).

## Heme biosynthesis, archaea, siroheme => heme (module M00847, complete in this genome)
1. Siroheme <=> 12,18-Didecarboxysiroheme. Siroheme <=> 12,18-Didecarboxysiroheme + 2 CO2 (R12000, EC 4.1.1.111). Catalysed by siroheme decarboxylase: nirD (MA_0574), nirH (MA_0575).
2. 12,18-Didecarboxysiroheme <=> Fe-coproporphyrin III (R12001). Catalysed by Fe-coproporphyrin III synthase: pqqE (MA_3035).
3. Fe-coproporphyrin III <=> Heme. Fe-coproporphyrin III + 2 S-Adenosyl-L-methionine <=> Heme + 2 CO2 + 2 5'-Deoxyadenosine + 2 L-Methionine (R12002, EC 1.3.98.6). Catalysed by AdoMet-dependent heme synthase: nirJ (MA_0573).

## GDP-Man biosynthesis, Fru-6P => GDP-Man (module M01000, complete in this genome)
1. D-Fructose 6-phosphate <=> D-Mannose 6-phosphate. D-Mannose 6-phosphate <=> D-Fructose 6-phosphate (R00772, EC 5.3.1.8). Catalysed by mannose-1-phosphate guanylyltransferase / mannose-6-phosphate isomerase: rfbM (MA_3781).
2. D-Mannose 6-phosphate <=> D-Mannose 1-phosphate (R01818, EC 5.4.2.8). Catalysed by phosphomannomutase / phosphoglucomutase: MA_0241, pmm (MA_2665).
3. D-Mannose 1-phosphate <=> GDP-mannose. GTP + D-Mannose 1-phosphate <=> Diphosphate + GDP-mannose (R00885, EC 2.7.7.13). Catalysed by mannose-1-phosphate guanylyltransferase: rfbM (MA_3140); mannose-1-phosphate guanylyltransferase / mannose-6-phosphate isomerase: rfbM.

## Cysteine biosynthesis, serine => cysteine (module M00021, complete in this genome)
1. L-Serine <=> O-Acetyl-L-serine. L-Serine + Acetyl-CoA <=> O-Acetyl-L-serine + CoA (R00586, EC 2.3.1.30). Catalysed by serine O-acetyltransferase: MA_2721, MA_2737, cysE (MA_3442).
2. O-Acetyl-L-serine + Hydrogen sulfide <=> L-Cysteine. O-Acetyl-L-serine + Hydrogen sulfide <=> L-Cysteine + Acetate (R00897, EC 2.5.1.47). Catalysed by cysteine synthase: cysK (MA_2720).

## CAM (Crassulacean acid metabolism), dark (module M00168, complete in this genome)
1. Phosphoenolpyruvate + CO2 <=> Oxaloacetate. Orthophosphate + Oxaloacetate <=> H2O + Phosphoenolpyruvate + CO2 (R00345, EC 4.1.1.31). Catalysed by phosphoenolpyruvate carboxylase: MA_2690.
2. Oxaloacetate <=> (S)-Malate. (S)-Malate + NAD+ <=> Oxaloacetate + NADH + H+ (R00342, EC 1.1.1.37). Catalysed by malate dehydrogenase: MA_0819.

## De novo purine biosynthesis, PRPP + glutamine => IMP (module M00048, partly present)
1. 5-Phospho-alpha-D-ribose 1-diphosphate + L-Glutamine <=> 5-Phosphoribosylamine. 5-Phosphoribosylamine + Diphosphate + L-Glutamate <=> L-Glutamine + 5-Phospho-alpha-D-ribose 1-diphosphate + H2O (R01072, EC 2.4.2.14). Catalysed by amidophosphoribosyltransferase: purF (MA_3193).
2. 5-Phosphoribosylamine <=> 5'-Phosphoribosylglycinamide. ATP + 5-Phosphoribosylamine + Glycine <=> ADP + Orthophosphate + 5'-Phosphoribosylglycinamide (R04144, EC 6.3.4.13). Catalysed by phosphoribosylamine---glycine ligase: purD (MA_3309).
3. 5'-Phosphoribosylglycinamide <=> 5'-Phosphoribosyl-N-formylglycinamide. 10-Formyltetrahydrofolate + 5'-Phosphoribosylglycinamide <=> Tetrahydrofolate + 5'-Phosphoribosyl-N-formylglycinamide (R04325, EC 2.1.2.2). Catalysed by phosphoribosylglycinamide formyltransferase 1: MA_0316, purN (MA_3522).
4. 5'-Phosphoribosyl-N-formylglycinamide <=> 2-(Formamido)-N1-(5'-phosphoribosyl)acetamidine. ATP + 5'-Phosphoribosyl-N-formylglycinamide + L-Glutamine + H2O <=> ADP + Orthophosphate + 2-(Formamido)-N1-(5'-phosphoribosyl)acetamidine + L-Glutamate (R04463, EC 6.3.5.3). Catalysed by phosphoribosylformylglycinamidine synthase subunit PurS: MA_1964; phosphoribosylformylglycinamidine synthase subunit PurQ / glutaminase: MA_1963; phosphoribosylformylglycinamidine synthase subunit PurL: purL (MA_4055).
5. 2-(Formamido)-N1-(5'-phosphoribosyl)acetamidine <=> Aminoimidazole ribotide. ATP + 2-(Formamido)-N1-(5'-phosphoribosyl)acetamidine <=> ADP + Orthophosphate + Aminoimidazole ribotide (R04208, EC 6.3.3.1). Catalysed by phosphoribosylformylglycinamidine cyclo-ligase: purM (MA_0130).
6. Aminoimidazole ribotide <=> 5-Carboxyamino-1-(5-phospho-D-ribosyl)imidazole. Reaction R07404. No gene is listed for this step.
7. 5-Carboxyamino-1-(5-phospho-D-ribosyl)imidazole <=> 1-(5-Phospho-D-ribosyl)-5-amino-4-imidazolecarboxylate (R07405, EC 5.4.99.18). Catalysed by 5-(carboxyamino)imidazole ribonucleotide mutase: MA_1376.
8. 1-(5-Phospho-D-ribosyl)-5-amino-4-imidazolecarboxylate <=> 1-(5'-Phosphoribosyl)-5-amino-4-(N-succinocarboxamide)-imidazole. ATP + 1-(5-Phospho-D-ribosyl)-5-amino-4-imidazolecarboxylate + L-Aspartate <=> ADP + Orthophosphate + 1-(5'-Phosphoribosyl)-5-amino-4-(N-succinocarboxamide)-imidazole (R04591, EC 6.3.2.6). Catalysed by phosphoribosylaminoimidazole-succinocarboxamide synthase: purC (MA_4063).
9. 1-(5'-Phosphoribosyl)-5-amino-4-(N-succinocarboxamide)-imidazole <=> 1-(5'-Phosphoribosyl)-5-amino-4-imidazolecarboxamide. 1-(5'-Phosphoribosyl)-5-amino-4-(N-succinocarboxamide)-imidazole <=> Fumarate + 1-(5'-Phosphoribosyl)-5-amino-4-imidazolecarboxamide (R04559, EC 4.3.2.2). Catalysed by adenylosuccinate lyase: purB.
10. 1-(5'-Phosphoribosyl)-5-amino-4-imidazolecarboxamide <=> 1-(5'-Phosphoribosyl)-5-formamido-4-imidazolecarboxamide. 10-Formyltetrahydrofolate + 1-(5'-Phosphoribosyl)-5-amino-4-imidazolecarboxamide <=> Tetrahydrofolate + 1-(5'-Phosphoribosyl)-5-formamido-4-imidazolecarboxamide (R04560, EC 2.1.2.3). Catalysed by phosphoribosylaminoimidazolecarboxamide formyltransferase / IMP cyclohydrolase: purH (MA_4012). Alternatively: Formate + ATP + 1-(5'-Phosphoribosyl)-5-amino-4-imidazolecarboxamide <=> ADP + Orthophosphate + 1-(5'-Phosphoribosyl)-5-formamido-4-imidazolecarboxamide (R06975, EC 6.3.4.23). Catalysed by 5-formaminoimidazole-4-carboxamide-1-(beta)-D-ribofuranosyl 5'-monophosphate synthetase: MA_0206, MA_3689.
11. 1-(5'-Phosphoribosyl)-5-formamido-4-imidazolecarboxamide <=> IMP. IMP + H2O <=> 1-(5'-Phosphoribosyl)-5-formamido-4-imidazolecarboxamide (R01127, EC 3.5.4.10). Catalysed by phosphoribosylaminoimidazolecarboxamide formyltransferase / IMP cyclohydrolase: purH.

## Cobalamin biosynthesis, anaerobic, uroporphyrinogen III => sirohydrochlorin => cobyrinate a,c-diamide (module M00924, partly present)
1. Uroporphyrinogen III <=> Precorrin 2. 2 S-Adenosyl-L-methionine + Uroporphyrinogen III <=> 2 S-Adenosyl-L-homocysteine + Precorrin 2 (R03194, EC 2.1.1.107). Catalysed by uroporphyrin-III C-methyltransferase: MA_3033.
2. Precorrin 2 <=> Sirohydrochlorin. Precorrin 2 + NAD+ <=> Sirohydrochlorin + NADH + H+ (R03947, EC 1.3.1.76). Catalysed by precorrin-2 dehydrogenase: cysG (MA_0576).
3. Sirohydrochlorin <=> Cobalt-sirohydrochlorin. Sirohydrochlorin + Cobalt ion <=> Cobalt-sirohydrochlorin + 2 H+ (R05807, EC 4.99.1.3). Catalysed by sirohydrochlorin cobalto/nickelchelatase: cbiX.
4. Cobalt-sirohydrochlorin <=> Cobalt-factor III. Cobalt-sirohydrochlorin + S-Adenosyl-L-methionine <=> Cobalt-factor III + S-Adenosyl-L-homocysteine (R05808, EC 2.1.1.151). Catalysed by precorrin-2/cobalt-factor-2 C20-methyltransferase: cbiL (MA_4262).
5. Cobalt-factor III <=> Cobalt-precorrin 4. S-Adenosyl-L-methionine + Cobalt-factor III + Reduced acceptor <=> S-Adenosyl-L-homocysteine + Cobalt-precorrin 4 + Acceptor (R11580, EC 2.1.1.272). Catalysed by precorrin-3B C17-methyltransferase / cobalt-factor III methyltransferase: cbiH (MA_4259).
6. Cobalt-precorrin 4 <=> Cobalt-precorrin 5A. Cobalt-precorrin 4 + S-Adenosyl-L-methionine <=> Cobalt-precorrin 5A + S-Adenosyl-L-homocysteine (R05810, EC 2.1.1.271). Catalysed by precorrin-4/cobalt-precorrin-4 C11-methyltransferase: cbiF (MA_4261).
7. Cobalt-precorrin 5A <=> Cobalt-precorrin 5B. Reaction R07772. No gene is listed for this step.
8. Cobalt-precorrin 5B <=> Cobalt-precorrin 6. Cobalt-precorrin 5B + S-Adenosyl-L-methionine <=> Cobalt-precorrin 6 + S-Adenosyl-L-homocysteine (R07773, EC 2.1.1.195). Catalysed by cobalt-precorrin-5B (C1)-methyltransferase: cbiD (MA_0521).
9. Cobalt-precorrin 6 <=> Cobalt-dihydro-precorrin 6. Reaction R05812. No gene is listed for this step.
10. Cobalt-dihydro-precorrin 6 <=> Cobalt-precorrin 7. Cobalt-dihydro-precorrin 6 + S-Adenosyl-L-methionine <=> Cobalt-precorrin 7 + S-Adenosyl-L-homocysteine + CO2 (R07774, EC 2.1.1.196). Catalysed by cobalt-precorrin-6B (C15)-methyltransferase: cbiT (MA_4263).
11. Cobalt-precorrin 7 <=> Cobalt-precorrin 8. Cobalt-precorrin 7 + S-Adenosyl-L-methionine <=> Cobalt-precorrin 8 + S-Adenosyl-L-homocysteine (R07775, EC 2.1.1.289). Catalysed by cobalt-precorrin-7 (C5)-methyltransferase: cbiE (MA_0520).
12. Cobalt-precorrin 8 <=> Cobyrinate (R05814, EC 5.4.99.60). Catalysed by precorrin-8X/cobalt-precorrin-8 methylmutase: cbiC (MA_4258).
13. Cobyrinate <=> Cob(II)yrinate a,c diamide. Cobyrinate + 2 L-Glutamine + 2 ATP + 2 H2O <=> Cob(II)yrinate a,c diamide + 2 L-Glutamate + 2 ADP + 2 Orthophosphate (R05815, EC 6.3.5.11). Catalysed by cobyrinic acid a,c-diamide synthase: cbiA1 (MA_0106).

## Reductive citrate cycle (Arnon-Buchanan cycle) (module M00173, partly present)
1. Acetyl-CoA <=> Pyruvate. 2 Reduced ferredoxin + Acetyl-CoA + CO2 + 2 H+ <=> 2 Oxidized ferredoxin + Pyruvate + CoA (R01196, EC 1.2.7.1, 1.2.7.11). Catalysed by pyruvate ferredoxin oxidoreductase alpha subunit: porA (MA_0032); pyruvate ferredoxin oxidoreductase beta subunit: porB (MA_0031), porB (MA_2407); pyruvate ferredoxin oxidoreductase delta subunit: porD (MA_0033); pyruvate ferredoxin oxidoreductase gamma subunit: porG (MA_0034); 2-oxoglutarate/2-oxoacid ferredoxin oxidoreductase subunit alpha: MA_3075; 2-oxoglutarate/2-oxoacid ferredoxin oxidoreductase subunit beta: MA_3076.
2. Pyruvate <=> Phosphoenolpyruvate. ATP + Pyruvate + H2O <=> AMP + Phosphoenolpyruvate + Orthophosphate (R00199, EC 2.7.9.2). Catalysed by pyruvate, water dikinase: ppsA (MA_2667), ppsA (MA_3408). Alternatively: ATP + Pyruvate + Orthophosphate <=> AMP + Phosphoenolpyruvate + Diphosphate (R00206, EC 2.7.9.1). Catalysed by pyruvate, orthophosphate dikinase: ppdK (MA_0608).
3. Phosphoenolpyruvate <=> Oxaloacetate. Reaction R00345 (MA_2690), as in step 1 of module M00168.
- Alternative to steps 2-3: Pyruvate <=> Oxaloacetate. ATP + Pyruvate + HCO3- <=> ADP + Orthophosphate + Oxaloacetate (R00344, EC 6.4.1.1). Catalysed by pyruvate carboxylase subunit A: pycA (MA_0675); pyruvate carboxylase subunit B: pycB (MA_0674).
4. Oxaloacetate <=> (S)-Malate. Reaction R00342 (MA_0819), as in step 2 of module M00168.
5. (S)-Malate <=> Fumarate. (S)-Malate <=> Fumarate + H2O (R01082, EC 4.2.1.2). Catalysed by fumarate hydratase subunit alpha: fumA (MA_2497); fumarate hydratase subunit beta: fumB (MA_2498); fumarate hydratase, class II: MA_1001.
6. Fumarate <=> Succinate. Reaction R02164 or R00402. No gene is listed for this step.
7. Succinate <=> Succinyl-CoA. Reaction R00405. No gene is listed for this step.
8. Succinyl-CoA <=> 2-Oxoglutarate. 2 Reduced ferredoxin + Succinyl-CoA + CO2 + 2 H+ <=> 2 Oxidized ferredoxin + 2-Oxoglutarate + CoA (R01197, EC 1.2.7.11, 1.2.7.3). Catalysed by 2-oxoglutarate/2-oxoacid ferredoxin oxidoreductase subunit alpha: MA_3075; 2-oxoglutarate/2-oxoacid ferredoxin oxidoreductase subunit beta: MA_3076.
9. 2-Oxoglutarate <=> Isocitrate. Reaction R00267. No gene is listed for this step.
10. Isocitrate <=> cis-Aconitate. Reaction R01900 (MA_0250), as in step 2 of module M00010.
11. cis-Aconitate <=> Citrate. Reaction R01325 (MA_0250), as in step 2 of module M00010.
12. Citrate <=> (3S)-Citryl-CoA. Reaction R01322. No gene is listed for this step.
13. (3S)-Citryl-CoA <=> Oxaloacetate + Acetyl-CoA. Reaction R00354. No gene is listed for this step.

## Histidine biosynthesis, PRPP => histidine (module M00026, partly present)
1. 5-Phospho-alpha-D-ribose 1-diphosphate <=> 1-(5-Phospho-D-ribosyl)-ATP. 1-(5-Phospho-D-ribosyl)-ATP + Diphosphate <=> ATP + 5-Phospho-alpha-D-ribose 1-diphosphate (R01071, EC 2.4.2.17). Catalysed by ATP phosphoribosyltransferase: hisG (MA_0217).
2. 1-(5-Phospho-D-ribosyl)-ATP <=> Phosphoribosyl-AMP. 1-(5-Phospho-D-ribosyl)-ATP + H2O <=> Phosphoribosyl-AMP + Diphosphate (R04035, EC 3.6.1.31). Catalysed by phosphoribosyl-ATP pyrophosphohydrolase: MA_1392.
3. Phosphoribosyl-AMP <=> 5-(5-Phospho-D-ribosylaminoformimino)-1-(5-phosphoribosyl)-imidazole-4-carboxamide. Phosphoribosyl-AMP + H2O <=> 5-(5-Phospho-D-ribosylaminoformimino)-1-(5-phosphoribosyl)-imidazole-4-carboxamide (R04037, EC 3.5.4.19). Catalysed by phosphoribosyl-AMP cyclohydrolase: MA_0908.
4. 5-(5-Phospho-D-ribosylaminoformimino)-1-(5-phosphoribosyl)-imidazole-4-carboxamide <=> N-(5'-Phospho-D-1'-ribulosylformimino)-5-amino-1-(5''-phospho-D-ribosyl)-4-imidazolecarboxamide (R04640, EC 5.3.1.16). Catalysed by phosphoribosylformimino-5-aminoimidazole carboxamide ribotide isomerase: hisA (MA_0218), hisA (MA_4435).
